Transport, Outer Membrane Porin in an organism or community that the file does not name (part 1 of 2)
Subsystem of P1_D10 (Mvgnu/glyclact), a genome-scale metabolic model of an organism or community that the file does not name. It holds 286 reactions and 15 genes.
The model file names no subsystems; reactions are grouped by the subsystem or pathway that their identifiers have in BiGG, VMH, KEGG or MetaCyc, so a group may be only a fragment of its pathway.

1. (R)-Propane-1,2-diol transport via diffusion (extracellular to periplasm)
   (R)-Propane-1,2-diol [extracellular space] <-> (R)-Propane-1,2-diol [periplasm]
   Genes: AAFPMBHG_00067 or AAFPMBHG_00495 or AAFPMBHG_02185 or AAFPMBHG_02806 or AAFPMBHG_03114

2. (S)-Propane-1,2-diol transport via diffusion (extracellular to periplasm)
   (S)-Propane-1,2-diol [extracellular space] <-> (S)-Propane-1,2-diol [periplasm]
   Genes: AAFPMBHG_00067 or AAFPMBHG_00495 or AAFPMBHG_02185 or AAFPMBHG_02806 or AAFPMBHG_03114

3. 23cAMP transport via diffusion (extracellular to periplasm)
   2',3'-Cyclic AMP [extracellular space] <-> 2',3'-Cyclic AMP [periplasm]
   Genes: AAFPMBHG_00067 or AAFPMBHG_00495 or AAFPMBHG_02185 or AAFPMBHG_02806 or AAFPMBHG_03114

4. 23cCMP transport via diffusion (extracellular to periplasm)
   2',3'-Cyclic CMP [extracellular space] <-> 2',3'-Cyclic CMP [periplasm]
   Genes: AAFPMBHG_00067 or AAFPMBHG_00495 or AAFPMBHG_02185 or AAFPMBHG_02806 or AAFPMBHG_03114

5. 23cGMP transport via diffusion (extracellular to periplasm)
   2',3'-Cyclic GMP [extracellular space] <-> 2',3'-Cyclic GMP [periplasm]
   Genes: AAFPMBHG_00067 or AAFPMBHG_00495 or AAFPMBHG_02185 or AAFPMBHG_02806 or AAFPMBHG_03114

6. 23cUMP transport via diffusion (extracellular to periplasm)
   2',3'-Cyclic UMP [extracellular space] <-> 2',3'-Cyclic UMP [periplasm]
   Genes: AAFPMBHG_00067 or AAFPMBHG_00495 or AAFPMBHG_02185 or AAFPMBHG_02806 or AAFPMBHG_03114

7. 2,3-diaminopropionate transport via diffusion
   2,3-diaminopropionate [extracellular space] <-> 2,3-diaminopropionate [periplasm]
   Genes: AAFPMBHG_00067 or AAFPMBHG_00495 or AAFPMBHG_02185 or AAFPMBHG_02806 or AAFPMBHG_03114

8. Meso-2,6-Diaminoheptanedioate transport via diffusion (extracellular to periplasm)
   Meso-2,6-Diaminoheptanedioate [extracellular space] <-> Meso-2,6-Diaminoheptanedioate [periplasm]
   Genes: AAFPMBHG_00067 or AAFPMBHG_00495 or AAFPMBHG_02185 or AAFPMBHG_02806 or AAFPMBHG_03114

9. D Glycerate 2 phosphate transport via diffusion extracellular to periplasm
   D-Glycerate 2-phosphate [extracellular space] <-> D-Glycerate 2-phosphate [periplasm]
   Genes: AAFPMBHG_00067 or AAFPMBHG_00495 or AAFPMBHG_02806 or AAFPMBHG_03114

10. Dihydroxyphenylacetaldehyde transport via diffusion (extracellular to periplasm)
   3,4-Dihydroxyphenylacetaldehyde [extracellular space] <-> 3,4-Dihydroxyphenylacetaldehyde [periplasm]
   Genes: AAFPMBHG_00067 or AAFPMBHG_00495 or AAFPMBHG_02185 or AAFPMBHG_02806 or AAFPMBHG_03114

11. 3AMP transport via diffusion (extracellular to periplasm)
   3 AMP [extracellular space] <-> 3 AMP [periplasm]
   Genes: AAFPMBHG_00067 or AAFPMBHG_00495 or AAFPMBHG_02185 or AAFPMBHG_02806 or AAFPMBHG_03114

12. 3CMP transport via diffusion (extracellular to periplasm)
   3 CMP [extracellular space] <-> 3 CMP [periplasm]
   Genes: AAFPMBHG_00067 or AAFPMBHG_00495 or AAFPMBHG_02185 or AAFPMBHG_02806 or AAFPMBHG_03114

13. 3GMP transport via diffusion (extracellular to periplasm)
   Guanosine 3 phosphate [extracellular space] <-> Guanosine 3 phosphate [periplasm]
   Genes: AAFPMBHG_00067 or AAFPMBHG_00495 or AAFPMBHG_02185 or AAFPMBHG_02806 or AAFPMBHG_03114

14. LalaDgluMdap (tripeptide) transport via diffusion (extracellular to periplasm)
   L-alanine-D-glutamate-meso-2,6-diaminoheptanedioate [extracellular space] <-> L-alanine-D-glutamate-meso-2,6-diaminoheptanedioate [periplasm]
   Genes: AAFPMBHG_00067 or AAFPMBHG_00495 or AAFPMBHG_02185 or AAFPMBHG_02806 or AAFPMBHG_03114

15. 3 Phospho D glycerate transport via diffusion extracellular to periplasm
   3-Phospho-D-glycerate [extracellular space] <-> 3-Phospho-D-glycerate [periplasm]
   Genes: AAFPMBHG_00067 or AAFPMBHG_00495 or AAFPMBHG_02806 or AAFPMBHG_03114

16. 3UMP transport via diffusion (extracellular to periplasm)
   3 UMP [extracellular space] <-> 3 UMP [periplasm]
   Genes: AAFPMBHG_00067 or AAFPMBHG_00495 or AAFPMBHG_02185 or AAFPMBHG_02806 or AAFPMBHG_03114

17. 3 hydroxyphenylacetic acid transport via diffusion extracellular to periplasm
   3 Hydroxyphenylacetic acid C8H8O3 [extracellular space] <-> 3 Hydroxyphenylacetic acid C8H8O3 [periplasm]
   Genes: AAFPMBHG_00067 or AAFPMBHG_02185 or AAFPMBHG_02806 or AAFPMBHG_03114

18. 4-hydroxy-benzyl alcohol transport via diffusion (extracellular to periplasm)
   4-Hydroxy-benzyl alcohol [extracellular space] <-> 4-Hydroxy-benzyl alcohol [periplasm]
   Genes: AAFPMBHG_02106 or AAFPMBHG_03747

19. 4-hydroxyphenylacetaldehyde transport via diffusion (extracellular to periplasm)
   4-Hydroxyphenylacetaldehyde [extracellular space] <-> 4-Hydroxyphenylacetaldehyde [periplasm]
   Genes: AAFPMBHG_00067 or AAFPMBHG_00495 or AAFPMBHG_02185 or AAFPMBHG_02806 or AAFPMBHG_03114

20. LalaDgluMdapDala (pentapeptide) transport via diffusion (extracellular to periplasm)
   L-alanine-D-glutamate-meso-2,6-diaminoheptanedioate-D-alanine [extracellular space] <-> L-alanine-D-glutamate-meso-2,6-diaminoheptanedioate-D-alanine [periplasm]
   Genes: AAFPMBHG_00067 or AAFPMBHG_00495 or AAFPMBHG_02185 or AAFPMBHG_02806 or AAFPMBHG_03114

21. 5-Dehydro-D-gluconate transport via diffusion (extracellular to periplasm)
   5-Dehydro-D-gluconate [extracellular space] <-> 5-Dehydro-D-gluconate [periplasm]
   Genes: AAFPMBHG_00067 or AAFPMBHG_00495 or AAFPMBHG_02185 or AAFPMBHG_02806 or AAFPMBHG_03114

22. 5-Methylthio-D-ribose transport via proton diffusion (extracellular to periplasm)
   5-Methylthio-D-ribose [extracellular space] <-> 5-Methylthio-D-ribose [periplasm]
   Genes: AAFPMBHG_00067 or AAFPMBHG_02185 or AAFPMBHG_02806 or AAFPMBHG_03114

23. 4-aminobutyrate transport via diffusion (extracellular to periplasm)
   4-Aminobutanoate [extracellular space] <-> 4-Aminobutanoate [periplasm]
   Genes: AAFPMBHG_00067 or AAFPMBHG_00495 or AAFPMBHG_02185 or AAFPMBHG_02806 or AAFPMBHG_03114

24. Acetoacetate transport via diffusion (extracellular to periplasm)
   Acetoacetate [extracellular space] <-> Acetoacetate [periplasm]
   Genes: AAFPMBHG_00067 or AAFPMBHG_00495 or AAFPMBHG_02185 or AAFPMBHG_02806 or AAFPMBHG_03114

25. Acetaldehyde transport via diffusion (extracellular to periplasm)
   Acetaldehyde [extracellular space] <-> Acetaldehyde [periplasm]
   Genes: AAFPMBHG_00067 or AAFPMBHG_00495 or AAFPMBHG_02185 or AAFPMBHG_02806 or AAFPMBHG_03114

26. N-acetyl-D-galactosamine 1-phosphate transport via diffusion (extracellular to periplasm)
   N-Acetyl-D-galactosamine 1-phosphate [extracellular space] <-> N-Acetyl-D-galactosamine 1-phosphate [periplasm]
   Genes: AAFPMBHG_00067 or AAFPMBHG_00495 or AAFPMBHG_02185 or AAFPMBHG_02806 or AAFPMBHG_03114

27. N-acetyl-D-galactosamine transport via diffusion (extracellular to periplasm)
   N-Acetyl-D-galactosamine [extracellular space] <-> N-Acetyl-D-galactosamine [periplasm]
   Genes: AAFPMBHG_00067 or AAFPMBHG_00495 or AAFPMBHG_02185 or AAFPMBHG_02806 or AAFPMBHG_03114

28. N-acetyl-D-glucosamine 1-phosphate transport via diffusion (extracellular to periplasm)
   N-Acetyl-D-glucosamine 1-phosphate [extracellular space] <-> N-Acetyl-D-glucosamine 1-phosphate [periplasm]
   Genes: AAFPMBHG_00067 or AAFPMBHG_00495 or AAFPMBHG_02185 or AAFPMBHG_02806 or AAFPMBHG_03114

29. N-Acetyl-D-glucosamine transport via diffusion (extracellular to periplasm)
   N-Acetyl-D-glucosamine [extracellular space] <-> N-Acetyl-D-glucosamine [periplasm]
   Genes: AAFPMBHG_00067 or AAFPMBHG_00495 or AAFPMBHG_02185 or AAFPMBHG_02806 or AAFPMBHG_03114

30. N-acetyl-D-mannosamine transport via diffusion (extracellular to periplasm)
   N-Acetyl-D-mannosamine [extracellular space] <-> N-Acetyl-D-mannosamine [periplasm]
   Genes: AAFPMBHG_00067 or AAFPMBHG_00495 or AAFPMBHG_02185 or AAFPMBHG_02806 or AAFPMBHG_03114

31. N-acetylmuramate transport via diffusion (extracellular to periplasm)
   N-Acetylmuramate [extracellular space] -> N-Acetylmuramate [periplasm]
   Genes: AAFPMBHG_00067 or AAFPMBHG_00495 or AAFPMBHG_02185 or AAFPMBHG_02806 or AAFPMBHG_03114

32. Cisaconitat transport via diffusion extracellular to periplasm
   Cis-Aconitate [extracellular space] <-> Cis-Aconitate [periplasm]
   Genes: AAFPMBHG_00067 or AAFPMBHG_00495 or AAFPMBHG_02806 or AAFPMBHG_03114

33. O-Acetyl-L-serine transport via diffusion (extracellular to periplasm)
   O-Acetyl-L-serine [extracellular space] <-> O-Acetyl-L-serine [periplasm]
   Genes: AAFPMBHG_00067 or AAFPMBHG_00495 or AAFPMBHG_02185 or AAFPMBHG_02806 or AAFPMBHG_03114

34. Acetate transport via diffusion (extracellular to periplasm)
   Acetate [extracellular space] <-> Acetate [periplasm]
   Genes: AAFPMBHG_00067 or AAFPMBHG_00495 or AAFPMBHG_02106 or AAFPMBHG_02185 or AAFPMBHG_02806 or AAFPMBHG_03114 or AAFPMBHG_03747

35. Adenine transport via diffusion (extracellular to periplasm)
   Adenine [extracellular space] <-> Adenine [periplasm]
   Genes: AAFPMBHG_00067 or AAFPMBHG_00495 or AAFPMBHG_02185 or AAFPMBHG_02806 or AAFPMBHG_03114

36. AEP transport via diffusion extracellular to periplasm
   2-Aminoethylphosphonate [extracellular space] <-> 2-Aminoethylphosphonate [periplasm]
   Genes: AAFPMBHG_00067 or AAFPMBHG_00495 or AAFPMBHG_02806 or AAFPMBHG_03114

37. Agmatine transport via diffusion (extracellular to periplasm)
   Agmatine [extracellular space] <-> Agmatine [periplasm]
   Genes: AAFPMBHG_00067 or AAFPMBHG_00495 or AAFPMBHG_02185 or AAFPMBHG_02806 or AAFPMBHG_03114

38. Aminoimidazole riboside transport via diffusion extracellular to periplasm
   Aminoimidazole-riboside [extracellular space] <-> Aminoimidazole-riboside [periplasm]
   Genes: AAFPMBHG_00067 or AAFPMBHG_00495 or AAFPMBHG_02806 or AAFPMBHG_03114

39. Alpha-ketoglutarate transport via diffusion (extracellular to periplasm)
   2-Oxoglutarate [extracellular space] <-> 2-Oxoglutarate [periplasm]
   Genes: AAFPMBHG_00067 or AAFPMBHG_00495 or AAFPMBHG_02185 or AAFPMBHG_02806 or AAFPMBHG_03114

40. D-alanyl-D-alanine (DalaDala) transport via diffusion (extracellular to periplasm)
   D-Alanyl-D-alanine [extracellular space] <-> D-Alanyl-D-alanine [periplasm]
   Genes: AAFPMBHG_00067 or AAFPMBHG_00495 or AAFPMBHG_02185 or AAFPMBHG_02806 or AAFPMBHG_03114

41. L-alanine transport via diffusion (extracellular to periplasm)
   L-Alanine [extracellular space] <-> L-Alanine [periplasm]
   Genes: AAFPMBHG_00067 or AAFPMBHG_00495 or AAFPMBHG_02185 or AAFPMBHG_02806 or AAFPMBHG_03114

42. Allantoin transport via diffusion (extracellular to periplasm)
   Allantoin [extracellular space] <-> Allantoin [periplasm]
   Genes: AAFPMBHG_00067 or AAFPMBHG_00495 or AAFPMBHG_02185 or AAFPMBHG_02806 or AAFPMBHG_03114

43. Allose transport via diffusion (extracellular to periplasm)
   D-Allose [extracellular space] <-> D-Allose [periplasm]
   Genes: AAFPMBHG_00067 or AAFPMBHG_00495 or AAFPMBHG_02185 or AAFPMBHG_02806 or AAFPMBHG_03114

44. AMP transport via diffusion (extracellular to periplasm)
   AMP [extracellular space] <-> AMP [periplasm]
   Genes: AAFPMBHG_00067 or AAFPMBHG_00495 or AAFPMBHG_02185 or AAFPMBHG_02806 or AAFPMBHG_03114

45. GlcNAc-anhMurNAc transport via diffusion (extracellular to periplasm)
   N-Acetyl-D-glucosamine(anhydrous)N-Acetylmuramic acid [extracellular space] <-> N-Acetyl-D-glucosamine(anhydrous)N-Acetylmuramic acid [periplasm]
   Genes: AAFPMBHG_00067 or AAFPMBHG_00495 or AAFPMBHG_02185 or AAFPMBHG_02806 or AAFPMBHG_03114

46. Arbutin transport via diffusion (extracellular to periplasm)
   Arbutin [extracellular space] -> Arbutin [periplasm]
   Genes: AAFPMBHG_00067 or AAFPMBHG_02185 or AAFPMBHG_02806 or AAFPMBHG_03114

47. L-arabinose transport via diffusion (extracellular to periplasm)
   L-Arabinose [extracellular space] <-> L-Arabinose [periplasm]
   Genes: AAFPMBHG_00067 or AAFPMBHG_00495 or AAFPMBHG_02185 or AAFPMBHG_02806 or AAFPMBHG_03114

48. L-arginine transport via diffusion (extracellular to periplasm)
   L-Arginine [extracellular space] <-> L-Arginine [periplasm]
   Genes: AAFPMBHG_00067 or AAFPMBHG_00495 or AAFPMBHG_02185 or AAFPMBHG_02806 or AAFPMBHG_03114

49. L-ascorbate transport via diffusion (extracellular to periplasm)
   L-Ascorbate [extracellular space] <-> L-Ascorbate [periplasm]
   Genes: AAFPMBHG_00067 or AAFPMBHG_00495 or AAFPMBHG_02185 or AAFPMBHG_02806 or AAFPMBHG_03114

50. L-asparagine transport via diffusion (extracellular to periplasm)
   L-Asparagine [extracellular space] <-> L-Asparagine [periplasm]
   Genes: AAFPMBHG_00067 or AAFPMBHG_00495 or AAFPMBHG_02185 or AAFPMBHG_02806 or AAFPMBHG_03114

51. Arsenite transport via diffusion (extracellular to periplasm)
   Arsenite [extracellular space] <-> Arsenite [periplasm]
   Genes: AAFPMBHG_00067 or AAFPMBHG_00495 or AAFPMBHG_02185 or AAFPMBHG_02806 or AAFPMBHG_03114

52. L-aspartate transport via diffusion (extracellular to periplasm)
   L-Aspartate [extracellular space] <-> L-Aspartate [periplasm]
   Genes: AAFPMBHG_00067 or AAFPMBHG_00495 or AAFPMBHG_02185 or AAFPMBHG_02806 or AAFPMBHG_03114

53. Beta-alanine transport via diffusion (extracellular to periplasm)
   Beta-Alanine [extracellular space] <-> Beta-Alanine [periplasm]
   Genes: AAFPMBHG_00067 or AAFPMBHG_00495 or AAFPMBHG_02185 or AAFPMBHG_02806 or AAFPMBHG_03114

54. Biotin transport via diffusion (extracellular to periplasm)
   Biotin [extracellular space] <-> Biotin [periplasm]
   Genes: AAFPMBHG_00067 or AAFPMBHG_02185 or AAFPMBHG_02806 or AAFPMBHG_03114

55. Butanesulfonate transport via diffusion (extracellular to periplasm)
   Butanesulfonate [extracellular space] <-> Butanesulfonate [periplasm]
   Genes: AAFPMBHG_00067 or AAFPMBHG_00495 or AAFPMBHG_02106 or AAFPMBHG_02185 or AAFPMBHG_02806 or AAFPMBHG_03114 or AAFPMBHG_03747

56. Butyrate transport via diffusion (extracellular to periplasm)
   Butyrate (n-C4:0) [extracellular space] <-> Butyrate (n-C4:0) [periplasm]
   Genes: AAFPMBHG_00067 or AAFPMBHG_00495 or AAFPMBHG_02106 or AAFPMBHG_02185 or AAFPMBHG_02806 or AAFPMBHG_03114 or AAFPMBHG_03747

57. Calcium (Ca+2) transport via diffusion (extracellular to periplasm), EC 3.6.3.8
   Calcium [extracellular space] <-> Calcium [periplasm]
   Genes: AAFPMBHG_00067 or AAFPMBHG_00495 or AAFPMBHG_02106 or AAFPMBHG_02185 or AAFPMBHG_02806 or AAFPMBHG_03114 or AAFPMBHG_03747

58. Cadmium (Cd+2) transport via diffusion (extracellular to periplasm)
   Cadmium [extracellular space] <-> Cadmium [periplasm]
   Genes: AAFPMBHG_00067 or AAFPMBHG_00495 or AAFPMBHG_02106 or AAFPMBHG_02185 or AAFPMBHG_02806 or AAFPMBHG_03114 or AAFPMBHG_03747

59. L-Cysteinylglycine transport via diffusion (extracellular to periplasm)
   Cys Gly [extracellular space] <-> Cys Gly [periplasm]
   Genes: AAFPMBHG_00067 or AAFPMBHG_00495 or AAFPMBHG_02185 or AAFPMBHG_02806 or AAFPMBHG_03114

60. Choline transport via diffusion (extracellular to periplasm)
   Choline [extracellular space] <-> Choline [periplasm]
   Genes: AAFPMBHG_00067 or AAFPMBHG_00495 or AAFPMBHG_02185 or AAFPMBHG_02806 or AAFPMBHG_03114

61. Chitobiose transport via diffusion (extracellular to periplasm)
   N,N'-diacetylchitobiose [extracellular space] <-> N,N'-diacetylchitobiose [periplasm]
   Genes: AAFPMBHG_00067 or AAFPMBHG_02185 or AAFPMBHG_02402 or AAFPMBHG_02806 or AAFPMBHG_03114

62. Citrate transport via diffusion (extracellular to periplasm)
   Citrate [extracellular space] <-> Citrate [periplasm]
   Genes: AAFPMBHG_00067 or AAFPMBHG_00495 or AAFPMBHG_02185 or AAFPMBHG_02806 or AAFPMBHG_03114

63. Cellobiose transport transport via diffusion extracellular to periplasm
   Cellobiose [extracellular space] <-> Cellobiose [periplasm]
   Genes: AAFPMBHG_00067 or AAFPMBHG_02185 or AAFPMBHG_02806 or AAFPMBHG_03114

64. Chloride (Cl-1) transport via diffusion (extracellular to periplasm)
   Chloride [extracellular space] <-> Chloride [periplasm]
   Genes: AAFPMBHG_00067 or AAFPMBHG_00495 or AAFPMBHG_02106 or AAFPMBHG_02185 or AAFPMBHG_02806 or AAFPMBHG_03114 or AAFPMBHG_03747

65. CMP transport via diffusion (extracellular to periplasm)
   CMP [extracellular space] <-> CMP [periplasm]
   Genes: AAFPMBHG_00067 or AAFPMBHG_00495 or AAFPMBHG_02185 or AAFPMBHG_02806 or AAFPMBHG_03114

66. Chloramphenicol transport via diffusion (extracellular to periplasm)
   Chloramphenicol [extracellular space] <-> Chloramphenicol [periplasm]
   Genes: AAFPMBHG_00067 or AAFPMBHG_02185 or AAFPMBHG_02806 or AAFPMBHG_03114

67. CO2 transport via diffusion (extracellular to periplasm)
   CO2 [extracellular space] <-> CO2 [periplasm]
   Genes: AAFPMBHG_00067 or AAFPMBHG_00495 or AAFPMBHG_02106 or AAFPMBHG_02185 or AAFPMBHG_02806 or AAFPMBHG_03114 or AAFPMBHG_03747 (can also be spontaneous)

68. Cobalt (Co+2) transport via diffusion (extracellular to periplasm)
   Co2+ [extracellular space] <-> Co2+ [periplasm]
   Genes: AAFPMBHG_00067 or AAFPMBHG_00495 or AAFPMBHG_02106 or AAFPMBHG_02185 or AAFPMBHG_02806 or AAFPMBHG_03114 or AAFPMBHG_03747

69. L-carnitine transport via diffusion (extracellular to periplasm)
   L-Carnitine [extracellular space] <-> L-Carnitine [periplasm]
   Genes: AAFPMBHG_00067 or AAFPMBHG_00495 or AAFPMBHG_02185 or AAFPMBHG_02806 or AAFPMBHG_03114

70. Cytosine transport via diffusion (extracellular to periplasm)
   Cytosine [extracellular space] <-> Cytosine [periplasm]
   Genes: AAFPMBHG_00067 or AAFPMBHG_00495 or AAFPMBHG_02185 or AAFPMBHG_02806 or AAFPMBHG_03114

71. Copper (Cu+2) transport via diffusion (extracellular to periplasm)
   Copper [extracellular space] <-> Copper [periplasm]
   Genes: AAFPMBHG_00067 or AAFPMBHG_00495 or AAFPMBHG_02106 or AAFPMBHG_02185 or AAFPMBHG_02806 or AAFPMBHG_03114 or AAFPMBHG_03747

72. Copper (Cu+1) transport via diffusion (extracellular to periplasm)
   Cu+ [extracellular space] <-> Cu+ [periplasm]
   Genes: AAFPMBHG_00067 or AAFPMBHG_00495 or AAFPMBHG_02106 or AAFPMBHG_02185 or AAFPMBHG_02806 or AAFPMBHG_03114 or AAFPMBHG_03747

73. Cyanide transport via diffusion (extracellular to periplasm)
   Hydrogen cyanide [extracellular space] <-> Hydrogen cyanide [periplasm]
   Genes: AAFPMBHG_00067 or AAFPMBHG_00495 or AAFPMBHG_02185 or AAFPMBHG_02806 or AAFPMBHG_03114

74. Cyanate transport via diffusion (extracellular to periplasm)
   Cyanate [extracellular space] <-> Cyanate [periplasm]
   Genes: AAFPMBHG_00067 or AAFPMBHG_00495 or AAFPMBHG_02185 or AAFPMBHG_02806 or AAFPMBHG_03114

75. D-cysteine transport via diffusion (extracellular to periplasm)
   D-Cysteine [extracellular space] <-> D-Cysteine [periplasm]
   Genes: AAFPMBHG_00067 or AAFPMBHG_00495 or AAFPMBHG_02185 or AAFPMBHG_02806 or AAFPMBHG_03114

76. L-cysteine transport via diffusion (extracellular to periplasm)
   L-Cysteine [extracellular space] <-> L-Cysteine [periplasm]
   Genes: AAFPMBHG_00067 or AAFPMBHG_00495 or AAFPMBHG_02185 or AAFPMBHG_02806 or AAFPMBHG_03114

77. Cytidine transport via diffusion (extracellular to periplasm)
   Cytidine [extracellular space] <-> Cytidine [periplasm]
   Genes: AAFPMBHG_00067 or AAFPMBHG_00495 or AAFPMBHG_02185 or AAFPMBHG_02806 or AAFPMBHG_03114

78. D-Alanine transport via diffusion (extracellular to periplasm)
   D-Alanine [extracellular space] <-> D-Alanine [periplasm]
   Genes: AAFPMBHG_00067 or AAFPMBHG_00495 or AAFPMBHG_02185 or AAFPMBHG_02806 or AAFPMBHG_03114

79. DAMP transport via diffusion (extracellular to periplasm)
   DAMP [extracellular space] <-> DAMP [periplasm]
   Genes: AAFPMBHG_00067 or AAFPMBHG_00495 or AAFPMBHG_02185 or AAFPMBHG_02806 or AAFPMBHG_03114

80. 1,5-Diaminopentane transport via diffusion (extracellular to periplasm)
   1,5-Diaminopentane [extracellular space] <-> 1,5-Diaminopentane [periplasm]
   Genes: AAFPMBHG_00067 or AAFPMBHG_00495 or AAFPMBHG_02185 or AAFPMBHG_02806 or AAFPMBHG_03114

81. D-arabinose transport via diffusion (extracellular to periplasm)
   D Arabinose [extracellular space] <-> D Arabinose [periplasm]
   Genes: AAFPMBHG_00067 or AAFPMBHG_02185 or AAFPMBHG_02806 or AAFPMBHG_03114

82. Decanoate transport via diffusion (extracellular to periplasm)
   Decanoate (n-C10:0) [extracellular space] <-> Decanoate (n-C10:0) [periplasm]
   Genes: AAFPMBHG_00067 or AAFPMBHG_00495 or AAFPMBHG_02185 or AAFPMBHG_02806 or AAFPMBHG_03114

83. DCMP transport via diffusion (extracellular to periplasm)
   DCMP [extracellular space] <-> DCMP [periplasm]
   Genes: AAFPMBHG_00067 or AAFPMBHG_00495 or AAFPMBHG_02185 or AAFPMBHG_02806 or AAFPMBHG_03114

84. 2-dehydro-3-deoxy-D-gluconate transport via diffusion (extracellular to periplasm)
   2-Dehydro-3-deoxy-D-gluconate [extracellular space] <-> 2-Dehydro-3-deoxy-D-gluconate [periplasm]
   Genes: AAFPMBHG_00067 or AAFPMBHG_00495 or AAFPMBHG_02185 or AAFPMBHG_02806 or AAFPMBHG_03114

85. DGMP transport via diffusion (extracellular to periplasm)
   DGMP [extracellular space] <-> DGMP [periplasm]
   Genes: AAFPMBHG_00067 or AAFPMBHG_00495 or AAFPMBHG_02185 or AAFPMBHG_02806 or AAFPMBHG_03114

86. Deoxyguanosine transport via diffusion (extracellular to periplasm)
   Deoxyguanosine [extracellular space] <-> Deoxyguanosine [periplasm]
   Genes: AAFPMBHG_00067 or AAFPMBHG_00495 or AAFPMBHG_02185 or AAFPMBHG_02806 or AAFPMBHG_03114

87. Dihydroxyacetone transport via diffusion (extracellular to periplasm)
   Dihydroxyacetone [extracellular space] <-> Dihydroxyacetone [periplasm]
   Genes: AAFPMBHG_00067 or AAFPMBHG_00495 or AAFPMBHG_02185 or AAFPMBHG_02806 or AAFPMBHG_03114

88. DIMP transport via diffusion (extracellular to periplasm)
   DIMP C10H12N4O7P [extracellular space] <-> DIMP C10H12N4O7P [periplasm]
   Genes: AAFPMBHG_00067 or AAFPMBHG_00495 or AAFPMBHG_02185 or AAFPMBHG_02806 or AAFPMBHG_03114

89. Deoxyinosine transport via diffusion (extracellular to periplasm)
   Deoxyinosine [extracellular space] <-> Deoxyinosine [periplasm]
   Genes: AAFPMBHG_00067 or AAFPMBHG_00495 or AAFPMBHG_02185 or AAFPMBHG_02806 or AAFPMBHG_03114

90. Dimethyl sulfoxide transport via diffusion (extracellular to periplasm)
   Dimethyl sulfoxide [extracellular space] <-> Dimethyl sulfoxide [periplasm]
   Genes: AAFPMBHG_00067 or AAFPMBHG_00495 or AAFPMBHG_02185 or AAFPMBHG_02806 or AAFPMBHG_03114

91. Dimethyl sulfide transport via diffusion (extracellular to periplasm)
   Dimethyl sulfide [extracellular space] <-> Dimethyl sulfide [periplasm]
   Genes: AAFPMBHG_00067 or AAFPMBHG_00495 or AAFPMBHG_02185 or AAFPMBHG_02806 or AAFPMBHG_03114

92. Dopamine transport via diffusion (extracellular to periplasm)
   Dopamine [extracellular space] <-> Dopamine [periplasm]
   Genes: AAFPMBHG_00067 or AAFPMBHG_00495 or AAFPMBHG_02185 or AAFPMBHG_02806 or AAFPMBHG_03114

93. Doxorubicin transport via diffusion (extracellular to periplasm)
   Doxorubicin [extracellular space] <-> Doxorubicin [periplasm]
   Genes: AAFPMBHG_00067 or AAFPMBHG_02185 or AAFPMBHG_02806 or AAFPMBHG_03114

94. Deoxyribose transport via diffusion extracellular to periplasm
   Deoxyribose [extracellular space] <-> Deoxyribose [periplasm]
   Genes: AAFPMBHG_00067 or AAFPMBHG_00495 or AAFPMBHG_02806 or AAFPMBHG_03114

95. D-serine transport via diffusion (extracellular to periplasm)
   D-Serine [extracellular space] <-> D-Serine [periplasm]
   Genes: AAFPMBHG_00067 or AAFPMBHG_00495 or AAFPMBHG_02185 or AAFPMBHG_02806 or AAFPMBHG_03114

96. DTMP transport via diffusion (extracellular to periplasm)
   DTMP [extracellular space] <-> DTMP [periplasm]
   Genes: AAFPMBHG_00067 or AAFPMBHG_00495 or AAFPMBHG_02185 or AAFPMBHG_02806 or AAFPMBHG_03114

97. DUMP transport via diffusion (extracellular to periplasm)
   DUMP [extracellular space] <-> DUMP [periplasm]
   Genes: AAFPMBHG_00067 or AAFPMBHG_00495 or AAFPMBHG_02185 or AAFPMBHG_02806 or AAFPMBHG_03114

98. D-xylonate transport via diffusion (extracellular)
   D-Xylonate [extracellular space] <-> D-Xylonate [periplasm]
   Genes: AAFPMBHG_02185 or AAFPMBHG_02806 or AAFPMBHG_03114

99. D-lactate transport via diffusion (extracellular to periplasm)
   D-Lactate [extracellular space] <-> D-Lactate [periplasm]
   Genes: AAFPMBHG_00067 or AAFPMBHG_00495 or AAFPMBHG_02185 or AAFPMBHG_02806 or AAFPMBHG_03114

100. Ethanolamine transport via diffusion (extracellular)
   Ethanolamine [extracellular space] <-> Ethanolamine [periplasm]
   Genes: AAFPMBHG_00067 or AAFPMBHG_00495 or AAFPMBHG_02185 or AAFPMBHG_02806 or AAFPMBHG_03114

101. Ethanesulfonate transport via diffusion (extracellular to periplasm)
   Ethanesulfonate [extracellular space] <-> Ethanesulfonate [periplasm]
   Genes: AAFPMBHG_00067 or AAFPMBHG_00495 or AAFPMBHG_02106 or AAFPMBHG_02185 or AAFPMBHG_02806 or AAFPMBHG_03114 or AAFPMBHG_03747

102. Ethanol transport via diffusion (extracellular to periplasm)
   Ethanol [extracellular space] <-> Ethanol [periplasm]
   Genes: AAFPMBHG_00067 or AAFPMBHG_00495 or AAFPMBHG_02106 or AAFPMBHG_02185 or AAFPMBHG_02806 or AAFPMBHG_03114 or AAFPMBHG_03747

103. Fructose 6-phosphate transport via diffusion (extracellular to periplasm)
   D-Fructose 6-phosphate [extracellular space] <-> D-Fructose 6-phosphate [periplasm]
   Genes: AAFPMBHG_00067 or AAFPMBHG_00495 or AAFPMBHG_02185 or AAFPMBHG_02806 or AAFPMBHG_03114

104. Formaldehyde transport via diffusion (extracellular to periplasm)
   Formaldehyde [extracellular space] <-> Formaldehyde [periplasm]
   Genes: AAFPMBHG_00067 or AAFPMBHG_00495 or AAFPMBHG_02185 or AAFPMBHG_02806 or AAFPMBHG_03114

105. Iron (II) transport via diffusion (extracellular to periplasm)
   Fe2+ [extracellular space] <-> Fe2+ [periplasm]
   Genes: AAFPMBHG_00067 or AAFPMBHG_00495 or AAFPMBHG_01490 or AAFPMBHG_02106 or AAFPMBHG_02185 or AAFPMBHG_02806 or AAFPMBHG_03114 or AAFPMBHG_03747

106. Iron (III) transport via diffusion (extracellular to periplasm)
   Iron (Fe3+) [extracellular space] <-> Iron (Fe3+) [periplasm]
   Genes: AAFPMBHG_00067 or AAFPMBHG_00495 or AAFPMBHG_02106 or AAFPMBHG_02185 or AAFPMBHG_02806 or AAFPMBHG_03114 or AAFPMBHG_03747

107. Formamide transport via diffusion extracellular to periplasm
   Formamide [extracellular space] <-> Formamide [periplasm]
   Genes: AAFPMBHG_00067 or AAFPMBHG_00495 or AAFPMBHG_02806 or AAFPMBHG_03114

108. Formate transport via diffusion (extracellular to periplasm)
   Formate [extracellular space] <-> Formate [periplasm]
   Genes: AAFPMBHG_00067 or AAFPMBHG_00495 or AAFPMBHG_02106 or AAFPMBHG_02185 or AAFPMBHG_02806 or AAFPMBHG_03114 or AAFPMBHG_03747

109. Fructoselysine transporter via diffusion (extracellular)
   Fructoselysine [extracellular space] <-> Fructoselysine [periplasm]
   Genes: AAFPMBHG_00067 or AAFPMBHG_00495 or AAFPMBHG_02185 or AAFPMBHG_02806 or AAFPMBHG_03114

110. D-fructuronate transport via diffusion (extracellular)
   D-Fructuronate [extracellular space] <-> D-Fructuronate [periplasm]
   Genes: AAFPMBHG_00067 or AAFPMBHG_00495 or AAFPMBHG_02185 or AAFPMBHG_02806 or AAFPMBHG_03114

111. D-fructose transport via diffusion (extracellular to periplasm)
   D-Fructose [extracellular space] <-> D-Fructose [periplasm]
   Genes: AAFPMBHG_00067 or AAFPMBHG_00495 or AAFPMBHG_01847 or AAFPMBHG_02185 or AAFPMBHG_02806 or AAFPMBHG_03114

112. L-fucose transport via diffusion (extracellular to periplasm)
   L-Fucose [extracellular space] <-> L-Fucose [periplasm]
   Genes: AAFPMBHG_00067 or AAFPMBHG_00495 or AAFPMBHG_02185 or AAFPMBHG_02806 or AAFPMBHG_03114

113. Fumarate transport via diffusion (extracellular to periplasm)
   Fumarate [extracellular space] <-> Fumarate [periplasm]
   Genes: AAFPMBHG_00067 or AAFPMBHG_00495 or AAFPMBHG_02185 or AAFPMBHG_02806 or AAFPMBHG_03114

114. Fusidic acid transport via diffusion (extracellular to periplasm)
   Fusidic acid [extracellular space] <-> Fusidic acid [periplasm]
   Genes: AAFPMBHG_00067 or AAFPMBHG_02185 or AAFPMBHG_02806 or AAFPMBHG_03114

115. D-glucose 1-phosphate transport via diffusion
   D-Glucose 1-phosphate [extracellular space] <-> D-Glucose 1-phosphate [periplasm]
   Genes: AAFPMBHG_00067 or AAFPMBHG_00495 or AAFPMBHG_02185 or AAFPMBHG_02806 or AAFPMBHG_03114

116. Glycero-3-phosphocholine transport via diffusion (extracellular to periplasm)
   Sn-Glycero-3-phosphocholine [extracellular space] <-> Sn-Glycero-3-phosphocholine [periplasm]
   Genes: AAFPMBHG_00067 or AAFPMBHG_00495 or AAFPMBHG_02185 or AAFPMBHG_02806 or AAFPMBHG_03114

117. Glycero-3-phosphoethanolamine transport via diffusion (extracellular to periplasm)
   Sn-Glycero-3-phosphoethanolamine [extracellular space] <-> Sn-Glycero-3-phosphoethanolamine [periplasm]
   Genes: AAFPMBHG_00067 or AAFPMBHG_00495 or AAFPMBHG_02185 or AAFPMBHG_02806 or AAFPMBHG_03114

118. Glycerophoglycerol transport via diffusion (extracellular to periplasm)
   Glycerophosphoglycerol [extracellular space] <-> Glycerophosphoglycerol [periplasm]
   Genes: AAFPMBHG_00067 or AAFPMBHG_00495 or AAFPMBHG_02185 or AAFPMBHG_02806 or AAFPMBHG_03114

119. Glycero-3-phospho-1-inositol transport via diffusion (extracellular to periplasm)
   Sn-Glycero-3-phospho-1-inositol [extracellular space] <-> Sn-Glycero-3-phospho-1-inositol [periplasm]
   Genes: AAFPMBHG_00067 or AAFPMBHG_00495 or AAFPMBHG_02185 or AAFPMBHG_02806 or AAFPMBHG_03114

120. Glycerophosphserine transport via diffusion (extracellular to periplasm)
   Glycerophosphoserine [extracellular space] <-> Glycerophosphoserine [periplasm]
   Genes: AAFPMBHG_00067 or AAFPMBHG_00495 or AAFPMBHG_02185 or AAFPMBHG_02806 or AAFPMBHG_03114

121. Glucose 6-phosphate transport via diffusion (extracellular to periplasm)
   D-Glucose 6-phosphate [extracellular space] <-> D-Glucose 6-phosphate [periplasm]
   Genes: AAFPMBHG_00067 or AAFPMBHG_00495 or AAFPMBHG_02185 or AAFPMBHG_02806 or AAFPMBHG_03114

122. D-galactose 1-phosphate transport via diffusion (extracellular to periplasm)
   Alpha-D-Galactose 1-phosphate [extracellular space] <-> Alpha-D-Galactose 1-phosphate [periplasm]
   Genes: AAFPMBHG_00067 or AAFPMBHG_00495 or AAFPMBHG_02185 or AAFPMBHG_02806 or AAFPMBHG_03114

123. D Galactosamine transport transport via diffusion extracellular to periplasm
   D Galactosamine C6H13NO5 [extracellular space] <-> D Galactosamine C6H13NO5 [periplasm]
   Genes: AAFPMBHG_00067 or AAFPMBHG_02185 or AAFPMBHG_02806 or AAFPMBHG_03114

124. Beta D-galactose transport via diffusion (extracellular to periplasm)
   Beta D-Galactose [extracellular space] <-> Beta D-Galactose [periplasm]
   Genes: AAFPMBHG_00067 or AAFPMBHG_00495 or AAFPMBHG_02185 or AAFPMBHG_02806 or AAFPMBHG_03114

125. L-galactonate transport via diffusion (extracellular to periplasm)
   L-Galactonate [extracellular space] <-> L-Galactonate [periplasm]
   Genes: AAFPMBHG_00067 or AAFPMBHG_00495 or AAFPMBHG_02185 or AAFPMBHG_02806 or AAFPMBHG_03114

126. D-galactonate transport via diffusion (extracellular to periplasm)
   D-Galactonate [extracellular space] <-> D-Galactonate [periplasm]
   Genes: AAFPMBHG_00067 or AAFPMBHG_00495 or AAFPMBHG_02185 or AAFPMBHG_02806 or AAFPMBHG_03114

127. D-galactarte transport via diffusion (extracellular to periplasm)
   D-Galactarate [extracellular space] <-> D-Galactarate [periplasm]
   Genes: AAFPMBHG_00067 or AAFPMBHG_00495 or AAFPMBHG_02185 or AAFPMBHG_02806 or AAFPMBHG_03114

128. Galactitol transport via diffusion (extracellular to periplasm)
   Galactitol [extracellular space] <-> Galactitol [periplasm]
   Genes: AAFPMBHG_00067 or AAFPMBHG_00495 or AAFPMBHG_02185 or AAFPMBHG_02806 or AAFPMBHG_03114

129. D-galacturonate transport via diffusion (extracellular to periplasm)
   D-Galacturonate [extracellular space] <-> D-Galacturonate [periplasm]
   Genes: AAFPMBHG_00067 or AAFPMBHG_00495 or AAFPMBHG_02106 or AAFPMBHG_02185 or AAFPMBHG_02806 or AAFPMBHG_03114 or AAFPMBHG_03747

130. D-galactose transport via diffusion (extracellular to periplasm)
   D-Galactose [extracellular space] <-> D-Galactose [periplasm]
   Genes: AAFPMBHG_00067 or AAFPMBHG_00495 or AAFPMBHG_02185 or AAFPMBHG_02806 or AAFPMBHG_03114

131. D-glucosamine 6-phosphate transport via diffusion (extracellular to periplasm)
   D-Glucosamine 6-phosphate [extracellular space] <-> D-Glucosamine 6-phosphate [periplasm]
   Genes: AAFPMBHG_00067 or AAFPMBHG_00495 or AAFPMBHG_02185 or AAFPMBHG_02806 or AAFPMBHG_03114

132. D-glucosamine transport via diffusion (extracellular to periplasm)
   D-Glucosamine [extracellular space] <-> D-Glucosamine [periplasm]
   Genes: AAFPMBHG_00067 or AAFPMBHG_00495 or AAFPMBHG_02185 or AAFPMBHG_02806 or AAFPMBHG_03114

133. Gamma-butyrobetaine transport via diffusion (extracellular to periplasm)
   Gamma-butyrobetaine [extracellular space] <-> Gamma-butyrobetaine [periplasm]
   Genes: AAFPMBHG_00067 or AAFPMBHG_00495 or AAFPMBHG_02185 or AAFPMBHG_02806 or AAFPMBHG_03114

134. GDP transport via diffusion (extracellular to periplasm)
   GDP [extracellular space] <-> GDP [periplasm]
   Genes: AAFPMBHG_00067 or AAFPMBHG_00495 or AAFPMBHG_02185 or AAFPMBHG_02806 or AAFPMBHG_03114

135. D-gluconate transport via diffusion (extracellular to periplasm)
   D-Gluconate [extracellular space] <-> D-Gluconate [periplasm]
   Genes: AAFPMBHG_00067 or AAFPMBHG_00495 or AAFPMBHG_02185 or AAFPMBHG_02806 or AAFPMBHG_03114

136. D-glucarate transport via diffusion (extracellular to periplasm)
   D-Glucarate [extracellular space] <-> D-Glucarate [periplasm]
   Genes: AAFPMBHG_00067 or AAFPMBHG_00495 or AAFPMBHG_02185 or AAFPMBHG_02806 or AAFPMBHG_03114

137. D-glucuronate 1-phosphate transport via diffusion (extracellular to periplasm)
   D-Glucuronate 1-phosphate [extracellular space] <-> D-Glucuronate 1-phosphate [periplasm]
   Genes: AAFPMBHG_00067 or AAFPMBHG_00495 or AAFPMBHG_02185 or AAFPMBHG_02806 or AAFPMBHG_03114

138. D-glucuronat transport via diffusion (extracellular to periplasm)
   D-Glucuronate [extracellular space] <-> D-Glucuronate [periplasm]
   Genes: AAFPMBHG_00067 or AAFPMBHG_00495 or AAFPMBHG_02106 or AAFPMBHG_02185 or AAFPMBHG_02806 or AAFPMBHG_03114 or AAFPMBHG_03747

139. Glucose transport via diffusion (extracellular to periplasm)
   D-Glucose [extracellular space] <-> D-Glucose [periplasm]
   Genes: AAFPMBHG_00067 or AAFPMBHG_01847 or AAFPMBHG_02185 or AAFPMBHG_02806 or AAFPMBHG_03114

140. L-glutamine transport via diffusion (extracellular to periplasm)
   L-Glutamine [extracellular space] <-> L-Glutamine [periplasm]
   Genes: AAFPMBHG_00067 or AAFPMBHG_00495 or AAFPMBHG_02185 or AAFPMBHG_02806 or AAFPMBHG_03114

141. L-glutamate transport via diffusion (extracellular to periplasm)
   L-Glutamate [extracellular space] <-> L-Glutamate [periplasm]
   Genes: AAFPMBHG_00067 or AAFPMBHG_00495 or AAFPMBHG_02185 or AAFPMBHG_02806 or AAFPMBHG_03114

142. Glyceraldehyde transport via diffusion (extracellular to periplasm)
   D-Glyceraldehyde [extracellular space] <-> D-Glyceraldehyde [periplasm]
   Genes: AAFPMBHG_00067 or AAFPMBHG_00495 or AAFPMBHG_02185 or AAFPMBHG_02806 or AAFPMBHG_03114